Reactions with no subsystem in Evansella cellulosilytica DSM 2522 (part 2 of 2)
Subsystem of KBase model GCF_000177235.2, a genome-scale metabolic model of Evansella cellulosilytica DSM 2522. It holds 268 reactions and 220 genes.

reaction | equation | compartment | EC | gene rule | PMID
rxn05377_c0: 12-methyl-3-hydroxy-tetra-decanoyl-ACP hydro-lyase | 12-methyl-3-hydroxy-tetra-decanoyl-ACP → H2O + 12-methyl-trans-tetra-dec-2-enoyl-ACP | cytosol | 4.2.1.0 | - | -
rxn05437_c0: 12-methyl-trans-tetra-dec-2-enoyl-ACP:NAD+ oxidoreductase (A-specific) | NADH + H+ + 12-methyl-trans-tetra-dec-2-enoyl-ACP → NAD + 12-methyl-tetra-decanoyl-ACP | cytosol | 1.3.1.0 | BCELL_RS14310 | -
rxn05379_c0: 12-methyl-tetra-decanoyl-ACP:malonyl-[acyl-carrier-protein] C-acyltransferase (decarboxylating) | Malonyl-acyl-carrierprotein- + 12-methyl-tetra-decanoyl-ACP → CO2 + ACP + 14-methyl-3-oxo-hexa-decanoyl-ACP | cytosol | 2.3.1.0 | BCELL_RS14260 and BCELL_RS14460 and BCELL_RS03335 and BCELL_RS14465 | -
rxn05380_c0: 14-methyl-3-oxo-hexa-decanoyl-ACP:NADP+ oxidoreductase | NADPH + H+ + 14-methyl-3-oxo-hexa-decanoyl-ACP ⇌ NADP + 14-methyl-3-hydroxy-hexa-decanoyl-ACP | cytosol | 1.1.1.0 | BCELL_RS12560 and BCELL_RS15995 and BCELL_RS11455 and BCELL_RS04890 and BCELL_RS03460 and BCELL_RS09915 | -
rxn05381_c0: 14-methyl-3-hydroxy-hexa-decanoyl-ACP hydro-lyase | 14-methyl-3-hydroxy-hexa-decanoyl-ACP → H2O + 14-methyl-trans-hexa-dec-2-enoyl-ACP | cytosol | 4.2.1.0 | - | -
rxn05382_c0: 14-methyl-trans-hexa-dec-2-enoyl-ACP:NADP+ oxidoreductase (A-specific) | NADPH + H+ + 14-methyl-trans-hexa-dec-2-enoyl-ACP → NADP + 14-methyl-hexa-decanoyl-ACP | cytosol | 1.3.1.0 | BCELL_RS04935 | -
rxn05438_c0: 14-methyl-trans-hexa-dec-2-enoyl-ACP:NAD+ oxidoreductase (A-specific) | NADH + H+ + 14-methyl-trans-hexa-dec-2-enoyl-ACP → NAD + 14-methyl-hexa-decanoyl-ACP | cytosol | 1.3.1.0 | BCELL_RS14310 | -
rxn05378_c0: 12-methyl-trans-tetra-dec-2-enoyl-ACP:NADP+ oxidoreductase (A-specific) | NADPH + H+ + 12-methyl-trans-tetra-dec-2-enoyl-ACP → NADP + 12-methyl-tetra-decanoyl-ACP | cytosol | 1.3.1.0 | BCELL_RS04935 | -
rxn05436_c0: 10-methyl-trans-dodec-2-enoyl-ACP:NAD+ oxidoreductase (A-specific) | NADH + H+ + 10-methyl-trans-dodec-2-enoyl-ACP → NAD + 10-methyl-dodecanoyl-ACP | cytosol | 1.3.1.0 | BCELL_RS14310 | -
rxn05370_c0: 8-methyl-trans-dec-2-enoyl-ACP:NADP+ oxidoreductase (A-specific) | NADPH + H+ + 8-methyl-trans-dec-2-enoyl-ACP → NADP + 8-methyl-decanoyl-ACP | cytosol | 1.3.1.0 | BCELL_RS04935 | -
rxn05366_c0: 6-methyl-trans-oct-2-enoyl-ACP:NADP+ oxidoreductase (A-specific) | NADPH + H+ + 6-methyl-trans-oct-2-enoyl-ACP → NADP + 6-methyl-octanoyl-ACP | cytosol | 1.3.1.0 | BCELL_RS04935 | -
rxn05433_c0: 4-methyl-trans-hex-2-enoyl-ACP:NAD+ oxidoreductase (A-specific) | NADH + H+ + 4-methyl-trans-hex-2-enoyl-ACP → NAD + 4-methyl-hexanoyl-ACP | cytosol | 1.3.1.0 | BCELL_RS14310 | -
rxn00973_c0: citrate hydroxymutase | Citrate ⇌ Isocitrate | cytosol | 4.2.1.3 | BCELL_RS10645 | -
rxn13783_c0: DNA replication | → DNA replication | cytosol | - | BCELL_RS00015 and BCELL_RS11000 and BCELL_RS12430 and BCELL_RS15950 and BCELL_RS15825 and BCELL_RS00190 and BCELL_RS21295 and BCELL_RS12525 and BCELL_RS07960 and BCELL_RS00040 and BCELL_RS10065 and BCELL_RS02315 and BCELL_RS15030 and BCELL_RS10995 and BCELL_RS12175 and BCELL_RS09090 and BCELL_RS09335 and BCELL_RS00035 and BCELL_RS02310 and BCELL_RS09095 and BCELL_RS08135 and BCELL_RS12655 and BCELL_RS00130 and BCELL_RS00010 | -
rxn12637_c0: aminopeptidase | H2O + gly-asp-L ⇌ Glycine + L-Aspartate | cytosol | 3.4.13.18 | (BCELL_RS07145 and BCELL_RS00825) or BCELL_RS02800 or BCELL_RS08550 or BCELL_RS14815 | -
rxn12846_c0: Gly-Phe aminopeptidase | H2O + Gly-Phe ⇌ Glycine + L-Phenylalanine | cytosol | 3.4.11.2 | (BCELL_RS07145 and BCELL_RS00825) or BCELL_RS02800 or BCELL_RS08550 or BCELL_RS14815 | -
rxn12641_c0: aminopeptidase | H2O + L-alanylglycine ⇌ Glycine + L-Alanine | cytosol | 3.4.13.18 | (BCELL_RS07145 and BCELL_RS00825) or BCELL_RS02800 or BCELL_RS08550 or BCELL_RS14815 | -
rxn12847_c0: Gly-Try aminopeptidase | H2O + Gly-Tyr ⇌ Glycine + L-Tyrosine | cytosol | 3.4.11.2 | (BCELL_RS07145 and BCELL_RS00825) or BCELL_RS02800 or BCELL_RS08550 or BCELL_RS14815 | -
rxn12646_c0: aminopeptidase | H2O + Gly-Gln ⇌ Glycine + L-Glutamine | cytosol | 3.4.13.18 | (BCELL_RS07145 and BCELL_RS00825) or BCELL_RS02800 or BCELL_RS08550 or BCELL_RS14815 | -
rxn12844_c0: Gly-Cys aminopeptidase | H2O + Gly-Cys ⇌ Glycine + L-Cysteine | cytosol | 3.4.11.2 | (BCELL_RS07145 and BCELL_RS00825) or BCELL_RS02800 or BCELL_RS08550 or BCELL_RS14815 | -
rxn12634_c0: methionyl aminopeptidase | H2O + gly-glu-L ⇌ L-Glutamate + Glycine | cytosol | - | (BCELL_RS07145 and BCELL_RS00825) or BCELL_RS02800 or BCELL_RS08550 or BCELL_RS14815 | -
rxn01210_c0: 10-Formyltetrahydrofolate:L-glutamate ligase (ADP-forming) | ATP + L-Glutamate + 10-Formyltetrahydrofolate → ADP + Phosphate + H+ + 10-Formyl-THF-L-glutamate | cytosol | 6.3.2.12, 6.3.2.17 | BCELL_RS15330 | -
rxn12640_c0: methionyl aminopeptidase | H2O + ala-L-glu-L ⇌ L-Glutamate + L-Alanine | cytosol | - | (BCELL_RS07145 and BCELL_RS00825) or BCELL_RS02800 or BCELL_RS08550 or BCELL_RS14815 | -
rxn02339_c0: 4-Hydroxy-L-glutamate:2-oxoglutarate aminotransferase | 2-Oxoglutarate + 4-Hydroxy-L-glutamate ⇌ L-Glutamate + 4-Hydroxy-2-oxoglutarate | cytosol | 2.6.1.23 | BCELL_RS18545 and BCELL_RS16685 | -
rxn02792_c0: gamma-glutamyltranspeptidase family protein | L-Glutamate + H+ + L-3-Cyanoalanine → H2O + CO2 + gamma-Glutamyl-3-aminopropiononitrile | cytosol | 2.3.2.2 | BCELL_RS04910 and BCELL_RS11360 and BCELL_RS06310 | -
rxn12644_c0: methionyl aminopeptidase | H2O + ala-L-Thr-L ⇌ L-Alanine + L-Threonine | cytosol | - | (BCELL_RS07145 and BCELL_RS00825) or BCELL_RS02800 or BCELL_RS08550 or BCELL_RS14815 | -
rxn12639_c0: aminopeptidase | H2O + Ala-Gln ⇌ L-Alanine + L-Glutamine | cytosol | 3.4.13.18 | (BCELL_RS07145 and BCELL_RS00825) or BCELL_RS02800 or BCELL_RS08550 or BCELL_RS14815 | -
rxn12633_c0: aminopeptidase | H2O + ala-L-asp-L ⇌ L-Alanine + L-Aspartate | cytosol | 3.4.13.18 | (BCELL_RS07145 and BCELL_RS00825) or BCELL_RS02800 or BCELL_RS08550 or BCELL_RS14815 | -
rxn12642_c0: aminopeptidase | H2O + Ala-His ⇌ L-Alanine + L-Histidine | cytosol | 3.4.13.18 | (BCELL_RS07145 and BCELL_RS00825) or BCELL_RS02800 or BCELL_RS08550 or BCELL_RS14815 | -
rxn12636_c0: methionyl aminopeptidase | H2O + H+ + met-L-ala-L ⇌ L-Alanine + L-Methionine | cytosol | - | (BCELL_RS07145 and BCELL_RS00825) or BCELL_RS02800 or BCELL_RS08550 or BCELL_RS14815 | -
rxn12635_c0: aminopeptidase | H2O + Gly-Met ⇌ Glycine + L-Methionine | cytosol | 3.4.13.18 | (BCELL_RS07145 and BCELL_RS00825) or BCELL_RS02800 or BCELL_RS08550 or BCELL_RS14815 | -
rxn12845_c0: Gly-Leu aminopeptidase | H2O + Gly-Leu ⇌ Glycine + L-Leucine | cytosol | 3.4.11.2 | (BCELL_RS07145 and BCELL_RS00825) or BCELL_RS02800 or BCELL_RS08550 or BCELL_RS14815 | -
rxn12645_c0: methionyl aminopeptidase | H2O + gly-asn-L ⇌ Glycine + L-Asparagine | cytosol | - | (BCELL_RS07145 and BCELL_RS00825) or BCELL_RS02800 or BCELL_RS08550 or BCELL_RS14815 | -
rxn10287_c0: anteisopentadecanoyl-UDP-glucosyltransferase (monoglucosyl) | UDP-glucose + 1,2-Dianteisopentadecanoyl-sn-glycerol ⇌ UDP + Monoglucosyl-1,2 dianteisopentadecanoylglycerol | cytosol | - | BCELL_RS03750 | -
rxn10278_c0: anteisopentadecanoyl-UDP-glucosyltransferase (diglucosyl) | UDP-glucose + Monoglucosyl-1,2 dianteisopentadecanoylglycerol ⇌ UDP + Diglucosyl-1,2 dianteisopentadecanoylglycerol | cytosol | - | BCELL_RS03750 | -
rxn11944_c0: Methyltransferase | S-Adenosyl-homocysteine + H+ + 5-Methyltetrahydropteroyltri-L-glutamate ⇌ S-Adenosyl-L-methionine + Tetrahydropteroyltri-L-glutamate | cytosol | 2.1.1.- | BCELL_RS03105 | -
rxn05432_c0: 14-methyl-trans-pentadec-2-enoyl-ACP:NADP+ oxidoreductase (A-specific) | NADPH + H+ + 14-methyl-trans-pentadec-2-enoyl-ACP → NADP + 14-methyl-pentadecanoyl-ACP | cytosol | 1.3.1.0 | BCELL_RS04935 | -
rxn10284_c0: anteisoheptadecanoyl-UDP-glucosyltransferase (monoglucosyl) | UDP-glucose + 1,2-Dianteisoheptadecanoyl-sn-glycerol ⇌ UDP + Monoglucosyl-1,2 dianteisoheptadecanoylglycerol | cytosol | - | BCELL_RS03750 | -
rxn10275_c0: anteisoheptadecanoyl-UDP-glucosyltransferase (diglucosyl) | UDP-glucose + Monoglucosyl-1,2 dianteisoheptadecanoylglycerol ⇌ UDP + Diglucosyl-1,2 dianteisoheptadecanoylglycerol | cytosol | - | BCELL_RS03750 | -
rxn10293_c0: anteisoheptadecanoyl-lipoteichoic acid synthesis (n=24), linked, unsubstituted | 24 CDPglycerol + Diglucosyl-1,2 dianteisoheptadecanoylglycerol → 24 CMP + 24 H+ + Anteisoheptadecanoyllipoteichoic acid (n=24), linked, unsubstituted | cytosol | 2.7.8.12 | - | -
rxn10320_c0: anteisoheptadecanoyl-lipoteichoic acid synthesis (n=24), unlinked, D-alanine substituted | 24 ATP + 24 D-Alanine + Anteisoheptadecanoyllipoteichoic acid (n=24), linked, unsubstituted → 24 PPi + 24 AMP + 48 H+ + Anteisoheptadecanoyllipoteichoic acid (n=24), linked, D-alanine substituted | cytosol | - | - | -
rxn10302_c0: anteisoheptadecanoyl-lipoteichoic acid synthesis (n=24), linked, glucose substituted | 24 UDP-glucose + Anteisoheptadecanoyllipoteichoic acid (n=24), linked, unsubstituted → 24 UDP + Anteisoheptadecanoyllipoteichoic acid (n=24), linked, glucose substituted | cytosol | 2.4.1.52 | - | -
rxn10311_c0: anteisoheptadecanoyl-lipoteichoic acid synthesis (n=24), linked, N-acetylglucosamine substituted | 24 UDP-N-acetylglucosamine + Anteisoheptadecanoyllipoteichoic acid (n=24), linked, unsubstituted → 24 UDP + Anteisoheptadecanoyllipoteichoic acid (n=24), linked, N-acetyl-D-glucosamine | cytosol | 2.7.8.- | - | -
rxn05424_c0: 10-methyl-trans-undec-2-enoyl-ACP:NADP+ oxidoreductase (A-specific) | NADPH + H+ + 10-methyl-trans-undec-2-enoyl-ACP → NADP + 10-methyl-undecanoyl-ACP | cytosol | 1.3.1.0 | BCELL_RS04935 | -
rxn05425_c0: 10-methyl-undecanoyl-ACP:malonyl-[acyl-carrier-protein] C-acyltransferase (decarboxylating) | Malonyl-acyl-carrierprotein- + 10-methyl-undecanoyl-ACP → CO2 + ACP + 12-methyl-3-oxo-tridecanoyl-ACP | cytosol | 2.3.1.0 | BCELL_RS14260 and BCELL_RS03335 and BCELL_RS14460 and BCELL_RS14465 | -
rxn05426_c0: 12-methyl-3-oxo-tridecanoyl-ACP:NADP+ oxidoreductase | NADPH + H+ + 12-methyl-3-oxo-tridecanoyl-ACP ⇌ NADP + 12-methyl-3-hydroxy-tridecanoyl-ACP | cytosol | 1.1.1.0 | BCELL_RS12560 and BCELL_RS15995 and BCELL_RS11455 and BCELL_RS04890 and BCELL_RS03460 and BCELL_RS09915 | -
rxn10060_c0: NAD kinase (dTTP) | NAD + TTP ⇌ NADP + H+ + dTDP | cytosol | 2.7.1.23 | BCELL_RS14325 and BCELL_RS16040 | -
rxn12638_c0: methionyl aminopeptidase | H2O + gly-pro-L → Glycine + L-Proline | cytosol | - | (BCELL_RS07145 and BCELL_RS00825) or BCELL_RS02800 or BCELL_RS08550 or BCELL_RS14815 | -
rxn02268_c0: (S)-2-methylbutanoyl-CoA:oxygen 2,3-oxidoreductase | O2 + 2 2-Methylbutyryl-CoA → 2 H2O + 2 Tiglyl-CoA | cytosol | 1.3.99.2 | BCELL_RS03995 or (BCELL_RS17100 and BCELL_RS20300 and BCELL_RS20305) | -
rxn05248_c0: FACOAL150(anteiso) | ATP + CoA + fa4 → PPi + AMP + fa4coa | cytosol | 6.2.1.3 | BCELL_RS15635 | -
rxn05420_c0: 8-methyl-trans-non-2-enoyl-ACP:NADP+ oxidoreductase (A-specific) | NADPH + H+ + 8-methyl-trans-non-2-enoyl-ACP → NADP + 8-methyl-nonanoyl-ACP | cytosol | 1.3.1.0 | BCELL_RS04935 | -
rxn05421_c0: 8-methyl-nonanoyl-ACP:malonyl-[acyl-carrier-protein] C-acyltransferase (decarboxylating) | Malonyl-acyl-carrierprotein- + 8-methyl-nonanoyl-ACP → CO2 + ACP + 10-methyl-3-oxo-undecanoyl-ACP | cytosol | 2.3.1.0 | BCELL_RS14260 and BCELL_RS14460 and BCELL_RS03335 and BCELL_RS14465 | -
rxn05422_c0: 10-methyl-3-oxo-undecanoyl-ACP:NADP+ oxidoreductase | NADPH + H+ + 10-methyl-3-oxo-undecanoyl-ACP ⇌ NADP + 10-methyl-3-hydroxy-undecanoyl-ACP | cytosol | 1.1.1.0 | BCELL_RS12560 and BCELL_RS15995 and BCELL_RS04890 and BCELL_RS11455 and BCELL_RS03460 and BCELL_RS09915 | -
rxn05416_c0: 6-methyl-trans-hept-2-enoyl-ACP:NADP+ oxidoreductase (A-specific) | NADPH + H+ + 6-methyl-trans-hept-2-enoyl-ACP → NADP + 6-methyl-heptanoyl-ACP | cytosol | 1.3.1.0 | BCELL_RS04935 | -
rxn05417_c0: 6-methyl-heptanoyl-ACP:malonyl-[acyl-carrier-protein] C-acyltransferase (decarboxylating) | Malonyl-acyl-carrierprotein- + 6-methyl-heptanoyl-ACP → CO2 + ACP + 8-methyl-3-oxo-nonanoyl-ACP | cytosol | 2.3.1.0 | BCELL_RS14260 and BCELL_RS14460 and BCELL_RS03335 and BCELL_RS14465 | -
rxn05418_c0: 8-methyl-3-oxo-nonanoyl-ACP:NADP+ oxidoreductase | NADPH + H+ + 8-methyl-3-oxo-nonanoyl-ACP ⇌ NADP + 8-methyl-3-hydroxy-nonanoyl-ACP | cytosol | 1.1.1.0 | BCELL_RS12560 and BCELL_RS15995 and BCELL_RS04890 and BCELL_RS11455 and BCELL_RS03460 and BCELL_RS09915 | -
rxn05229_c0: NCAIR synthetase and NCAIR mutase | ATP + H2CO3 + AIR → ADP + Phosphate + H+ + 5'-Phosphoribosyl-4-carboxy-5-aminoimidazole | cytosol | - | BCELL_RS02220 and BCELL_RS02225 | -
rxn05450_c0: 14-methyl-trans-pentadec-2-enoyl-ACP:NAD+ oxidoreductase (A-specific) | NADH + H+ + 14-methyl-trans-pentadec-2-enoyl-ACP → NAD + 14-methyl-pentadecanoyl-ACP | cytosol | 1.3.1.0 | BCELL_RS14310 | -
rxn09997_c0: 4-amino-5-hydroxymethyl-2-methylpyrimidine synthetase | H2O + AIR ⇌ 0.5 O2 + Phosphate + H+ + Glycolaldehyde + Toxopyrimidine | cytosol | - | BCELL_RS18160 | -
rxn06673_c0: Acetyl-CoA:carbon-dioxide ligase (ADP-forming) | Acetyl-CoA + Carboxybiotin-carboxyl-carrier protein → Malonyl-CoA + Holo-[carboxylase] | cytosol | 6.4.1.2 | BCELL_RS15930 and BCELL_RS15935 and BCELL_RS08790 | -
rxn05448_c0: 10-methyl-trans-undec-2-enoyl-ACP:NAD+ oxidoreductase (A-specific) | NADH + H+ + 10-methyl-trans-undec-2-enoyl-ACP → NAD + 10-methyl-undecanoyl-ACP | cytosol | 1.3.1.0 | BCELL_RS14310 | -
rxn05446_c0: 6-methyl-trans-hept-2-enoyl-ACP:NAD+ oxidoreductase (A-specific) | NADH + H+ + 6-methyl-trans-hept-2-enoyl-ACP → NAD + 6-methyl-heptanoyl-ACP | cytosol | 1.3.1.0 | BCELL_RS14310 | -
rxn09562_c0: guanylate kinase (GMP:dATP) | H+ + dATP + GMP ⇌ GDP + dADP | cytosol | - | BCELL_RS12670 and BCELL_RS18600 | -
rxn13784_c0: RNA transcription | → RNA transcription | cytosol | - | BCELL_RS12550 and BCELL_RS21230 and BCELL_RS21225 and BCELL_RS12165 and BCELL_RS10020 and BCELL_RS21375 and BCELL_RS12485 and BCELL_RS00655 and BCELL_RS09530 and BCELL_RS08140 and BCELL_RS00855 and BCELL_RS00650 | -
rxn10285_c0: isotetradecanoyl-UDP-glucosyltransferase (monoglucosyl) | UDP-glucose + 1,2-Diisotetradecanoyl-sn-glycerol ⇌ UDP + Monoglucosyl-1,2 diisotetradecanoylglycerol | cytosol | - | BCELL_RS03750 | -
rxn10276_c0: isotetradecanoyl-UDP-glucosyltransferase (diglucosyl) | UDP-glucose + Monoglucosyl-1,2 diisotetradecanoylglycerol ⇌ UDP + Diglucosyl-1,2 diisotetradecanoylglycerol | cytosol | - | BCELL_RS03750 | -
rxn11684_c0: farnesyl-diphosphate:farnesyl-diphosphate farnesyltransferase (4,4'-diapophytoene forming) | 2 PPi + 2 H+ + Dehydrosqualene → 2 Farnesyldiphosphate | cytosol | 2.5.1.96 | BCELL_RS19695 | -
rxn09988_c0: alpha-N-arabinofuranosidase | 2 H2O + Arabinan → 3 L-Arabinose | cytosol | 3.2.1.55 | BCELL_RS03255 | -
rxn00058_c0: Ferrocytochrome-c:oxygen oxidoreductase | O2 + 4 H+ + 4 Cytochrome c2+ ⇌ 2 H2O + 4 Cytochrome c3+ | cytosol | 1.7.2.1, 1.9.3.1 | BCELL_RS13090 or BCELL_RS13075 or BCELL_RS13085 or BCELL_RS13080 | -
rxn00082_c0: N-(omega)-Hydroxyarginine,NADPH:oxygen oxidoreductase | NADPH + O2 + 2 N-(omega)-Hydroxyarginine ⇌ NADP + 5 H+ + 2 Citrulline + 2 NO | cytosol | 1.14.13.39 | BCELL_RS03820 | -
rxn05735_c0: aldehyde dehydrogenase (aminoacetaldehyde, NAD) | H2O + NAD + Aminoacetaldehyde → NADH + Glycine + 2 H+ | cytosol | - | BCELL_RS16565 and BCELL_RS06810 and BCELL_RS04040 | -
rxn12643_c0: aminopeptidase | H2O + Ala-Leu → L-Alanine + L-Leucine | cytosol | 3.4.13.18 | (BCELL_RS07145 and BCELL_RS00825) or BCELL_RS02800 or BCELL_RS08550 or BCELL_RS14815 | -
rxn05251_c0: FACOAL170(anteiso) | ATP + CoA + fa12 → PPi + AMP + fa12coa | cytosol | 6.2.1.3 | BCELL_RS15635 | -
rxn13782_c0: Protein biosynthesis | → Protein biosynthesis | cytosol | - | BCELL_RS00640 and BCELL_RS00785 and BCELL_RS00885 and BCELL_RS00775 and BCELL_RS00630 and BCELL_RS00440 and BCELL_RS12765 and BCELL_RS12505 and BCELL_RS15790 and BCELL_RS00590 and BCELL_RS00735 and BCELL_RS01660 and BCELL_RS00095 and BCELL_RS00755 and BCELL_RS00710 and BCELL_RS08115 and BCELL_RS00635 and BCELL_RS00740 and BCELL_RS21290 and BCELL_RS00220 and BCELL_RS16100 and BCELL_RS21300 and BCELL_RS07695 and BCELL_RS12125 and BCELL_RS00845 and BCELL_RS20345 and BCELL_RS07965 and BCELL_RS15720 and BCELL_RS07630 and BCELL_RS00860 and BCELL_RS00840 and BCELL_RS00770 and BCELL_RS00780 and BCELL_RS02335 and BCELL_RS00670 and BCELL_RS12220 and BCELL_RS00790 and BCELL_RS07625 and BCELL_RS14945 and BCELL_RS00665 and BCELL_RS14955 and BCELL_RS00850 and BCELL_RS00760 and BCELL_RS15785 and BCELL_RS00580 and BCELL_RS00715 and BCELL_RS00730 and BCELL_RS14415 and BCELL_RS16110 and BCELL_RS21275 and BCELL_RS00800 and BCELL_RS00765 and BCELL_RS15725 and BCELL_RS15380 and BCELL_RS02325 and BCELL_RS12610 and BCELL_RS12930 and BCELL_RS02330 and BCELL_RS00720 and BCELL_RS08110 and BCELL_RS00750 and BCELL_RS16360 and BCELL_RS00370 and BCELL_RS09580 and BCELL_RS06300 and BCELL_RS00805 and BCELL_RS20225 and BCELL_RS15805 and BCELL_RS00745 and BCELL_RS12650 and BCELL_RS00725 and BCELL_RS00810 and BCELL_RS00795 and BCELL_RS21035 and BCELL_RS05570 and BCELL_RS21380 and BCELL_RS00890 and BCELL_RS12480 and BCELL_RS08040 and BCELL_RS08340 | -
rxn10282_c0: stearoyl-UDP-glucosyltransferase (monoglucosyl) | UDP-glucose + 1,2-Diacyl-sn-glycerol dioctadecanoyl ⇌ UDP + Monoglucosyl-1,2 distearoylglycerol | cytosol | - | BCELL_RS03750 | -
rxn10273_c0: stearoyl-UDP-glucosyltransferase (diglucosyl) | UDP-glucose + Monoglucosyl-1,2 distearoylglycerol ⇌ UDP + Diglucosyl-1,2 distearoylglycerol | cytosol | - | BCELL_RS03750 | -
rxn10291_c0: stearoyl-lipoteichoic acid synthesis (n=24), linked, unsubstituted | 24 CDPglycerol + Diglucosyl-1,2 distearoylglycerol → 24 CMP + 24 H+ + Stearoyllipoteichoic acid (n=24), linked, unsubstituted | cytosol | 2.7.8.12 | - | -
rxn10318_c0: stearoyl-lipoteichoic acid synthesis (n=24), unlinked, D-alanine substituted | 24 ATP + 24 D-Alanine + Stearoyllipoteichoic acid (n=24), linked, unsubstituted → 24 PPi + 24 AMP + 48 H+ + Stearoyllipoteichoic acid (n=24), linked, D-alanine substituted | cytosol | - | - | -
rxn10300_c0: stearoyl-lipoteichoic acid synthesis (n=24), linked, glucose substituted | 24 UDP-glucose + Stearoyllipoteichoic acid (n=24), linked, unsubstituted → 24 UDP + Stearoyllipoteichoic acid (n=24), linked, glucose substituted | cytosol | 2.4.1.52 | - | -
rxn10309_c0: stearoyl-lipoteichoic acid synthesis (n=24), linked, N-acetylglucosamine substituted | 24 UDP-N-acetylglucosamine + Stearoyllipoteichoic acid (n=24), linked, unsubstituted → 24 UDP + Stearoyllipoteichoic acid (n=24), linked, N-acetyl-D-glucosamine | cytosol | 2.7.8.- | - | -
rxn05463_c0: Octodecanoyl-ACP:NADP+ oxidoreductase (A-specific) | NADPH + H+ + trans-Octodec-2-enoyl-ACP → NADP + Octodecanoyl-ACP | cytosol | 1.3.1.0 | BCELL_RS04935 | -
rxn05412_c0: 4-methyl-trans-pent-2-enoyl-ACP:NADP+ oxidoreductase (A-specific) | NADPH + H+ + 4-methyl-trans-pent-2-enoyl-ACP → NADP + 4-methyl-pentanoyl-ACP | cytosol | 1.3.1.0 | BCELL_RS04935 | -
rxn05413_c0: 4-methyl-pentanoyl-ACP:malonyl-[acyl-carrier-protein] C-acyltransferase (decarboxylating) | Malonyl-acyl-carrierprotein- + 4-methyl-pentanoyl-ACP → CO2 + ACP + 6-methyl-3-oxo-heptanoyl-ACP | cytosol | 2.3.1.0 | BCELL_RS14260 and BCELL_RS03335 and BCELL_RS14460 and BCELL_RS14465 | -
rxn05414_c0: 6-methyl-3-oxo-heptanoyl-ACP:NADP+ oxidoreductase | NADPH + H+ + 6-methyl-3-oxo-heptanoyl-ACP ⇌ NADP + 6-methyl-3-hydroxy-heptanoyl-ACP | cytosol | 1.1.1.0 | BCELL_RS12560 and BCELL_RS15995 and BCELL_RS04890 and BCELL_RS11455 and BCELL_RS03460 and BCELL_RS09915 | -
rxn05428_c0: 12-methyl-trans-tridec-2-enoyl-ACP:NADP+ oxidoreductase (A-specific) | NADPH + H+ + 12-methyl-trans-tridec-2-enoyl-ACP → NADP + 12-methyl-tridecanoyl-ACP | cytosol | 1.3.1.0 | BCELL_RS04935 | -
rxn05429_c0: 12-methyl-tridecanoyl-ACP:malonyl-[acyl-carrier-protein] C-acyltransferase (decarboxylating) | Malonyl-acyl-carrierprotein- + 12-methyl-tridecanoyl-ACP → CO2 + ACP + 14-methyl-3-oxo-pentadecanoyl-ACP | cytosol | 2.3.1.0 | BCELL_RS14260 and BCELL_RS14460 and BCELL_RS03335 and BCELL_RS14465 | -
rxn05430_c0: 14-methyl-3-oxo-pentadecanoyl-ACP:NADP+ oxidoreductase | NADPH + H+ + 14-methyl-3-oxo-pentadecanoyl-ACP ⇌ NADP + 14-methyl-3-hydroxy-pentadecanoyl-ACP | cytosol | 1.1.1.0 | BCELL_RS12560 and BCELL_RS15995 and BCELL_RS11455 and BCELL_RS04890 and BCELL_RS03460 and BCELL_RS09915 | -
rxn10012_c0: acyl-CoA dehydrogenase (decanoyl-CoA) | NADH + H+ + (2E)-Decenoyl-CoA → NAD + Decanoyl-CoA | cytosol | - | BCELL_RS03995 | -
rxn10283_c0: isoheptadecanoyl-UDP-glucosyltransferase (monoglucosyl) | UDP-glucose + 1,2-Diisoheptadecanoyl-sn-glycerol ⇌ UDP + Monoglucosyl-1,2 diisoheptadecanoylglycerol | cytosol | - | BCELL_RS03750 | -
rxn10274_c0: isoheptadecanoyl-UDP-glucosyltransferase (diglucosyl) | UDP-glucose + Monoglucosyl-1,2 diisoheptadecanoylglycerol ⇌ UDP + Diglucosyl-1,2 diisoheptadecanoylglycerol | cytosol | - | BCELL_RS03750 | -
rxn10292_c0: isoheptadecanoyl-lipoteichoic acid synthesis (n=24), linked, unsubstituted | 24 CDPglycerol + Diglucosyl-1,2 diisoheptadecanoylglycerol → 24 CMP + 24 H+ + Isoheptadecanoyllipoteichoic acid (n=24), linked, unsubstituted | cytosol | 2.7.8.12 | - | -
rxn10310_c0: isoheptadecanoyl-lipoteichoic acid synthesis (n=24), linked, N-acetylglucosamine substituted | 24 UDP-N-acetylglucosamine + Isoheptadecanoyllipoteichoic acid (n=24), linked, unsubstituted → 24 UDP + Isoheptadecanoyllipoteichoic acid (n=24), linked, N-acetyl-D-glucosamine | cytosol | 2.7.8.- | - | -
rxn10319_c0: isoheptadecanoyl-lipoteichoic acid synthesis (n=24), unlinked, D-alanine substituted | 24 ATP + 24 D-Alanine + Isoheptadecanoyllipoteichoic acid (n=24), linked, unsubstituted → 24 PPi + 24 AMP + 48 H+ + Isoheptadecanoyllipoteichoic acid (n=24), linked, D-alanine substituted | cytosol | - | - | -
rxn10301_c0: isoheptadecanoyl-lipoteichoic acid synthesis (n=24), linked, glucose substituted | 24 UDP-glucose + Isoheptadecanoyllipoteichoic acid (n=24), linked, unsubstituted → 24 UDP + Isoheptadecanoyllipoteichoic acid (n=24), linked, glucose substituted | cytosol | 2.4.1.52 | - | -
rxn09996_c0: teichuronic acid (n=45), unlinked, GalNAc-GlcA repeated | 45 UDPglucuronate + 45 UDP-N-acetyl-D-galactosamine ⇌ 45 UDP + 45 UMP + teichuronic acid (GlcA + GalNac, 45 repeating unit) | cytosol | - | BCELL_RS18090 | -
rxn02187_c0: 2-Acetolactate methylmutase | ALCTT ⇌ 2-Oxo-3-hydroxyisovalerate | cytosol | 5.4.99.3 | BCELL_RS07060 | -
rxn05460_c0: 3-Oxooctodecanoyl-ACP:malonyl-[acyl-carrier-protein] C-acyltransferase (decarboxylating) | hexadecanoyl-acp + Malonyl-acyl-carrierprotein- → CO2 + ACP + 3-Oxooctodecanoyl-ACP | cytosol | 2.3.1.0 | BCELL_RS14260 and BCELL_RS14460 and BCELL_RS03335 and BCELL_RS14465 | -
rxn05461_c0: 3-Hydroxyoctodecanoyl-ACP:NADP+ oxidoreductase | NADPH + H+ + 3-Oxooctodecanoyl-ACP ⇌ NADP + 3-Hydroxyoctodecanoyl-ACP | cytosol | 1.1.1.0 | BCELL_RS12560 and BCELL_RS15995 and BCELL_RS04890 and BCELL_RS11455 and BCELL_RS03460 and BCELL_RS09915 | -
rxn04132_c0: rxn04132 | H2O + 5-Hydroxyisourate → CO2 + H+ + (R)-Allantoin | cytosol | - | - | -
rxn00559_c0: D-mannose-6-phosphate aldose-ketose-isomerase | D-mannose-6-phosphate ⇌ D-fructose-6-phosphate | cytosol | 5.3.1.8 | BCELL_RS17825 and BCELL_RS03080 and BCELL_RS18140 | -
rxn00547_c0: ATP:D-fructose 6-phosphotransferase | ATP + D-Fructose ⇌ ADP + H+ + D-fructose-6-phosphate | cytosol | 2.7.1.1, 2.7.1.4 | BCELL_RS08835 | -
rxn00558_c0: D-glucose-6-phosphate aldose-ketose-isomerase | D-glucose-6-phosphate ⇌ D-fructose-6-phosphate | cytosol | 5.3.1.9 | BCELL_RS16660 | -
rxn05247_c0: FACOAL140(ISO) | ATP + CoA + fa1 → PPi + AMP + fa1coa | cytosol | 6.2.1.3 | BCELL_RS15635 | -
rxn09978_c0: beta-glucosidase (methyl-alpha-D-glucoside) | H2O + alpha-Methyl-D-glucoside ⇌ D-Glucose + Methanol | cytosol | 3.2.1.21 | BCELL_RS03670 and BCELL_RS21030 | -
rxn00223_c0: D-glucose aldose-ketose-isomerase | D-Glucose ⇌ D-Fructose | cytosol | 5.3.1.5 | BCELL_RS02915 | -
rxn09979_c0: beta-glucosidase | H2O + beta-Methylglucoside ⇌ D-Glucose + Methanol | cytosol | 3.2.1.21 | BCELL_RS03670 and BCELL_RS21030 | -
rxn05445_c0: 4-methyl-trans-pent-2-enoyl-ACP:NAD+ oxidoreductase (A-specific) | NADH + H+ + 4-methyl-trans-pent-2-enoyl-ACP → NAD + 4-methyl-pentanoyl-ACP | cytosol | 1.3.1.0 | BCELL_RS14310 | -
rxn05449_c0: 12-methyl-trans-tridec-2-enoyl-ACP:NAD+ oxidoreductase (A-specific) | NADH + H+ + 12-methyl-trans-tridec-2-enoyl-ACP → NAD + 12-methyl-tridecanoyl-ACP | cytosol | 1.3.1.0 | BCELL_RS14310 | -
rxn10202_c0: glycerol-3-phosphate: acyl-coa acyltransferase (16:0) | H+ + Glycerol-3-phosphate + Palmitoyl-CoA → CoA + 1-hexadecanoyl-sn-glycerol 3-phosphate | cytosol | 2.3.1.15 | BCELL_RS09305 and BCELL_RS14200 and BCELL_RS12570 | -
rxn10211_c0: palmitoyl-1-acylglycerol-3-phosphate O-acyltransferase | Palmitoyl-CoA + 1-hexadecanoyl-sn-glycerol 3-phosphate → CoA + 1,2-dihexadecanoyl-sn-glycerol 3-phosphate | cytosol | 2.3.1.51 | BCELL_RS04060 and BCELL_RS09280 | -
rxn03236_c0: 4a-hydroxytetrahydrobiopterin hydro-lyase | 4a-Hydroxytetrahydrobiopterin ⇌ H2O + Dihydrobiopterin | cytosol | 4.2.1.96 | BCELL_RS03615 | -
rxn05252_c0: FACOAL170(ISO) | ATP + CoA + fa11 → PPi + AMP + fa11coa | cytosol | 6.2.1.3 | BCELL_RS15635 | -
rxn10288_c0: isohexadecanoyl-UDP-glucosyltransferase (monoglucosyl) | UDP-glucose + 1,2-Diisohexadecanoyl-sn-glycerol ⇌ UDP + Monoglucosyl-1,2 diisohexadecanoylglycerol | cytosol | - | BCELL_RS03750 | -
rxn10279_c0: isohexadecanoyl-UDP-glucosyltransferase (diglucosyl) | UDP-glucose + Monoglucosyl-1,2 diisohexadecanoylglycerol ⇌ UDP + Diglucosyl-1,2 diisohexadecanoylglycerol | cytosol | - | BCELL_RS03750 | -
rxn10280_c0: palmitoyl-UDP-glucosyltransferase (monoglucosyl) | UDP-glucose + 1,2-Diacyl-sn-glycerol dihexadecanoyl ⇌ UDP + Monoglucosyl-1,2 dipalmitoylglycerol | cytosol | - | BCELL_RS03750 | -
rxn10271_c0: palmitoyl-UDP-glucosyltransferase (diglucosyl) | UDP-glucose + Monoglucosyl-1,2 dipalmitoylglycerol ⇌ UDP + Diglucosyl-1,2 dipalmitoylglycerol | cytosol | - | BCELL_RS03750 | -
rxn05249_c0: FACOAL150(ISO) | ATP + CoA + fa3 → PPi + AMP + fa3coa | cytosol | 6.2.1.3 | BCELL_RS15635 | -
rxn01241_c0: Dihydrolipoamide:NAD+ oxidoreductase | NAD + Dihydrolipoamide ⇌ NADH + H+ + Lipoamide | cytosol | 1.8.1.4 | BCELL_RS08725 or BCELL_RS15220 or BCELL_RS13215 | -
rxn00608_c0: 6-phospho-beta-D-glucosyl-(1->4)-D-glucose 6-phosphoglucohydrolase | H2O + cellobiose 6-phoshate → D-Glucose + D-glucose-6-phosphate | cytosol | 3.2.1.86 | BCELL_RS13890 | -
rxn05447_c0: 8-methyl-trans-non-2-enoyl-ACP:NAD+ oxidoreductase (A-specific) | NADH + H+ + 8-methyl-trans-non-2-enoyl-ACP → NAD + 8-methyl-nonanoyl-ACP | cytosol | 1.3.1.0 | BCELL_RS14310 | -
rxn10192_c0: CDP-glycerol:poly(glycerophosphate) glycerophosphotransferase | 45 CDPglycerol + N-Acetyl-beta-D-mannosaminyl-1,4-N-acetyl-D- glucosaminyldiphosphoundecaprenol ⇌ 45 CMP + 45 H+ + Prenol-45n teichoic acid | cytosol | 2.7.8.12 | BCELL_RS17910 | -
rxn10193_c0: Poly(glycerol-phosphate) alpha-glucosyltransferase | 45 UDP-glucose + Prenol-45n teichoic acid → 45 UDP + Prenol-45n teichoic acid-glucose substituted | cytosol | 2.4.1.52 | - | -
rxn10191_c0: D-alanine-poly(phosphoribitol) ligase | 45 ATP + 45 D-Alanine + Prenol-45n teichoic acid → 45 PPi + 45 AMP + 90 H+ + Prenol-45n teichoic acid-alanine substituted | cytosol | 6.1.1.13 | - | -
rxn10013_c0: acyl-CoA dehydrogenase (dodecanoyl-CoA) | NADH + H+ + (2E)-Dodecenoyl-CoA → NAD + Lauroyl-CoA | cytosol | - | BCELL_RS03995 | -
rxn04133_c0: rxn04133 | H2O + 5-Hydroxyisourate → CO2 + H+ + Allantoin | cytosol | - | - | -
rxn10286_c0: isopentadecanoyl-UDP-glucosyltransferase (monoglucosyl) | UDP-glucose + 1,2-Diisopentadecanoyl-sn-glycerol ⇌ UDP + Monoglucosyl-1,2 diisopentadecanoylglycerol | cytosol | - | BCELL_RS03750 | -
rxn10277_c0: isopentadecanoyl-UDP-glucosyltransferase (diglucosyl) | UDP-glucose + Monoglucosyl-1,2 diisopentadecanoylglycerol ⇌ UDP + Diglucosyl-1,2 diisopentadecanoylglycerol | cytosol | - | BCELL_RS03750 | -
rxn01819_c0: Nomega,Nomega'-dimethyl-L-arginine dimethylamidohydrolase | H2O + NG,NG-Dimethyl-L-arginine → Citrulline + (CH3)2NH | cytosol | 3.5.3.18 | BCELL_RS02350 and BCELL_RS04020 | -
rxn00231_c0: Acetamide amidohydrolase | H2O + Acetamide → NH3 + Acetate | cytosol | 3.5.1.4 | BCELL_RS20780 and BCELL_RS11510 | -
rxn10281_c0: myristoyl-UDP-glucosyltransferase (monoglucosyl) | UDP-glucose + 1,2-Diacyl-sn-glycerol ditetradecanoyl ⇌ UDP + Monoglucosyl-1,2 dimyristoylglycerol | cytosol | - | BCELL_RS03750 | -
rxn10272_c0: myristoyl-UDP-glucosyltransferase (diglucosyl) | UDP-glucose + Monoglucosyl-1,2 dimyristoylglycerol ⇌ UDP + Diglucosyl-1,2 dimyristoylglycerol | cytosol | - | BCELL_RS03750 | -
rxn09296_c0: hydrogen peroxide reductase (thioredoxin) | H2O2 + trdrd → 2 H2O + trdox | cytosol | 1.11.1.- | BCELL_RS09650 and BCELL_RS15610 and BCELL_RS14830 and BCELL_RS09645 | -
rxn00950_c0: Cystathionine L-homocysteine-lyase (deaminating) | H2O + Cystathionine → NH3 + Pyruvate + Homocysteine | cytosol | 4.4.1.8 | BCELL_RS16515 | -
rxn05938_c0: pyruvate ferredoxin oxidoreductase | CO2 + Acetyl-CoA + H+ + Reducedferredoxin ⇌ CoA + Pyruvate + Oxidizedferredoxin | cytosol | 1.2.7.1 | BCELL_RS10810 or BCELL_RS10805 or BCELL_RS10805 or BCELL_RS10810 | -
rxn02185_c0: 2-Acetolactate pyruvate-lyase (carboxylating) | TPP + ALCTT ⇌ Pyruvate + 2-Hydroxyethyl-ThPP | cytosol | 2.2.1.6 | BCELL_RS07070 and BCELL_RS07065 | -
rxn03194_c0: (S)-2-Aceto-2-hydroxybutanoate pyruvate-lyase (carboxylating) | 2-Oxobutyrate + 2-Hydroxyethyl-ThPP ⇌ TPP + 2-Aceto-2-hydroxybutanoate | cytosol | 2.2.1.6 | BCELL_RS07070 and BCELL_RS07065 | -
rxn05902_c0: sulphite reductase | 3 H2O + H2S + 3 Oxidizedferredoxin ⇌ 6 H+ + Sulfite + 3 Reducedferredoxin | cytosol | 1.8.7.1 | BCELL_RS16540 | -
rxn05464_c0: trans-Octodec-2-enoyl-ACP:NAD+ oxidoreductase (A-specific) | NADH + H+ + trans-Octodec-2-enoyl-ACP → NAD + Octodecanoyl-ACP | cytosol | 1.3.1.0 | BCELL_RS14310 | -
rxn01923_c0: 2-Methylpropanoyl-CoA:oxygen 2,3-oxidoreductase | O2 + 2 Isobutyryl-CoA → 2 H2O + 2 Methacrylyl-CoA | cytosol | 1.3.99.2 | BCELL_RS17100 and BCELL_RS20305 and BCELL_RS20300 | -
rxn12225_c0: 2-octaprenylphenol hydroxylase | O2 + 2 2-Octaprenylphenol → 2 2-Octaprenyl-6-hydroxyphenol | cytosol | - | - | -
rxn12008_c0: rxn12008 | Isopentenyldiphosphate + all-trans-Heptaprenyl diphosphate → PPi + H+ + Farnesylfarnesylgeraniol | cytosol | 2.5.1.- | - | -
rxn10197_c0: TECA4S | H2O + 30 UDP-glucose + 30 UDP-N-acetyl-D-galactosamine → 30 UDP + 30 H+ + 30 UMP + tcam | cytosol | - | - | -
rxn04675_c0: menaquinone biosynthesis protein-related | 2-Oxoglutarate + H+ + Isochorismate → CO2 + Pyruvate + SHCHC | cytosol | 2.5.1.64, 4.1.1.71, 4.1.3.- | - | -
rxn12224_c0: 2-octaprenyl-6-methoxyphenol hydroxylase | O2 + 2-Octaprenyl-6-methoxyphenol → H2O + 2-Octaprenyl-6-methoxy-1,4-benzoquinone | cytosol | - | - | -
rxn00125_c0: S-Adenosyl-L-methionine hydrolase | H+ + 5-Methylthioadenosine + L-Homoserine → H2O + S-Adenosyl-L-methionine | cytosol | 3.3.1.2 | - | -